iIT341 (opencobra/m_model_collection), a genome-scale metabolic model of Helicobacter pylori 26695: subsystems with one or two reactions
The model file names no subsystems; reactions are grouped by the subsystem or pathway that their identifiers have in BiGG, VMH, KEGG or MetaCyc, so a group may be only a fragment of its pathway.

Glyoxylate Metabolism
- H2O + NAD+ + L-4-Hydroxyglutamate semialdehyde ⇌ L-erythro-4-Hydroxyglutamate + 2 H+ + NADH in the cytosol. L-4-hydroxyglutamate semialdehyde dehydrogenase, mitochondrial (EC 1.2.1, 1.2.1.88), encoded by HP0056.

Vitamins and Cofactor Biosynthesis
- H2O + CoA → 2 H+ + Adenosine 3',5'-bisphosphate + Pantetheine 4'-phosphate in the cytosol. Acyl Carrier Protein Synthase (EC 3, 3.6.1.-), encoded by HP0808.

Transport of unknown mechanism
- acetamide [extraorganism] ⇌ acetamide [cytosol]. acetamide transport via diffusion, no gene assigned.

Amino Acid Metabolism
- H2O + L-Alanine + NAD+ → Pyruvate + H+ + NADH + Ammonium in the cytosol. L-alanine dehydrogenase (EC 1.4.1.1), encoded by HP1398.
- H2O + L-Glutamate 5-semialdehyde + NAD+ → L-Glutamate + 2 H+ + NADH in the cytosol. puta3 (EC 1.2.1.88, 1.5.1.12), encoded by HP0056.

Peptidoglycan biosynthesis
- N-Acetyl-D-muramoyl-L-alanine + H2O → L-Alanine + N-Acetyl-D-muramoate in the cytosol. N-acetylmuramoyl-L-alanine amidase (EC 3.5.1.28), encoded by HP0772.

Other Amino Acid Metabolism
- H2O + acetamide → Acetate + Ammonium in the cytosol. amidase (EC 3.5.1.4), encoded by HP0294.
- L-Alanine + Reduced glutathione → Cys-Gly + 5-L-Glutamyl-L-alanine in the cytosol. g-glutamyltransferase (EC 2.3.2.2), encoded by HP1118.

Menaquinone Biosynthesis
- all-trans-Octaprenyl diphosphate + 1,4-Dihydroxy-2-naphthoate → Diphosphate + CO2 + H+ + 2-Demethylmenaquinone 6 in the cytosol. 1,4-dihydroxy-2-naphthoate octaprenyltransferase, no gene assigned.
- 2-Demethylmenaquinone 6 + S-Adenosyl-L-methionine → Menaquinone 6 + H+ + S-Adenosyl-L-homocysteine in the cytosol. S-adenosylmethione, encoded by HP1483.

Phenylalanine, tyrosine and tryptophan biosynthesis
- chorismate + Ammonium → Pyruvate + H2O + H+ + Anthranilate in the cytosol. anthranilate synthase 2 (EC 4.1.3.27), encoded by HP1282 and HP1281.

Urea cycle/amino group metabolism
- H2O + L-Arginine → Urea + Ornithine in the cytosol. arginase (EC 3.5.3.1), encoded by HP1399.
- S-Adenosylmethioninamine + Spermidine → H+ + Spermine + 5-Methylthioadenosine in the cytosol. spermine synthase (EC 2.5.1.16, 2.5.1.22), encoded by HP0832.

ATP-driven transport
- H2O [cytosol] + ATP [cytosol] + L-Asparagine [extraorganism] → L-Asparagine [cytosol] + Phosphate [cytosol] + H+ [cytosol] + ADP [cytosol]. L-asparagine transport via ABC system, no gene assigned.

Nicotinate and nicotinamide metabolism
- NAD+ + L-Aspartate → 2 H+ + Iminoaspartate + NADH in the cytosol. L-aspartate oxidase (EC 1.4.1.21), no gene assigned.

Oxidative Phosphorylation
- Phosphate [cytosol] + ADP [cytosol] + 4 H+ [extraorganism] ⇌ H2O [cytosol] + 3 H+ [cytosol] + ATP [cytosol]. ATP synthase (four protons for one ATP) (EC 3.6.3.14), encoded by HP1212 and HP1131 and (HP1136 and HP1137) and HP1135 and HP1132 and HP1133 and HP0828 and HP1134.
- NADPH + H+ + Oxidized thioredoxin → Reduced thioredoxin + NADP+ in the cytosol. thioredoxin reductase (NADPH) (EC 1.6.4.5, 1.8.1.9), encoded by (HP0824 and HP1458) and (HP0825 and HP1164).

Biotin metabolism
- Biotin + H+ + ATP → Diphosphate + Biotinyl-5'-AMP in the cytosol. biotin-[acetyl-CoA-carboxylase] ligase (EC 6.2.1.11, 6.3.4.10, 6.3.4.11), encoded by HP1140.

Nucleotide Metabolism
- UTP + ATP + Ammonium → Phosphate + CTP + 2 H+ + ADP in the cytosol. CTP synthase (NH3) (EC 6.3.4.2), encoded by HP0349.

Pyrimidine metabolism
- H2O + CTP + H+ → UTP + Ammonium in the cytosol. dCTP deaminase (EC 3.5.4.13), encoded by HP0372.

UTP/CTP de novo Synthesis
- Menaquinone 6 + (S)-Dihydroorotate ⇌ Orotate + Menaquinol 6 in the cytosol. dihydroorotic acid dehydrogenase (menaquinone 6) (EC 1.3.3.1), encoded by HP1011.

Carbohydrates and related molecules
- H2O + Formamide → Formate + Ammonium in the cytosol. formamidase (EC 3.5.1.49), encoded by HP1238.

Heme synthesis
- L-Glutamate 1-semialdehyde → 5-Amino-4-oxopentanoate in the cytosol. glutamate-1-semialdehyde aminotransferase, encoded by HP0306.

Glycerophospholipid metabolism
- Glycerol 3-phosphate + NAD+ ⇌ H+ + Dihydroxyacetone phosphate + NADH in the cytosol. glycerol-3-phosphate dehydrogenase (NAD) (EC 1.1.1.8, 1.1.1.94), encoded by HP0961.

Purine synthesis
- N1-(5-Phospho-D-ribosyl)glycinamide + 10-Formyltetrahydrofolate → H+ + N2-Formyl-N1-(5-phospho-D-ribosyl)glycinamide + 5,6,7,8-Tetrahydrofolate in the cytosol. phosphoribosylglycinamide formyltransferase, irreversible, no gene assigned.
- 5-amino-1-(5-phospho-D-ribosyl)imidazole-4-carboxylate + ATP + L-Aspartate ⇌ Phosphate + H+ + ADP + (S)-2-[5-Amino-1-(5-phospho-D-ribosyl)imidazole-4-carboxamido]succinate in the cytosol. phosphoribosylaminoimidazolesuccinocarboxamide synthase, no gene assigned.

Purine metabolism
- H2O + Guanosine → Guanine + D-Ribose in the cytosol. gnnuc (EC 3.2.2.1, 3.2.2.8), no gene assigned.

Nitrogen metabolism
- H2O + CO2 ⇌ carbonic acid in the cytosol. carboxylic acid dissociation, no gene assigned.

Butanoate metabolism
- H2O + CO2 ⇌ H+ + Bicarbonate in the cytosol. HCO3 equilibration reaction (EC 4.2.1.1), encoded by HP0004 or HP1186.

Ubiquinone and other terpenoid-quinone biosynthesis
- chorismate → Isochorismate in the cytosol. Isochorismate Synthase, no gene assigned.

Polyprenyl Metabolism
- H+ + 2-C-methyl-D-erythritol 2,4-cyclodiphosphate → H2O + 1-hydroxy-2-methyl-2-(E)-butenyl 4-diphosphate in the cytosol. 2C-methyl-D-erythritol 2,4 cyclodiphosphate dehydratase, encoded by HP0625.

Channel-type facilitator
- Nitrite [cytosol] → Nitrite [extraorganism]. nark, encoded by HP0313.

Redox Metabolism
- Superoxide anion + Nitric oxide → Nitrate in the cytosol. peroxynitrite formation (spontanous), no gene assigned.

Nitrite metabolism
- Reduced thioredoxin + Nitrate → H2O + Nitrite + Oxidized thioredoxin in the cytosol. nitrate reductase (NADPH,TRDRD), encoded by HP1563.

Central Metabolism
- Succinyl-CoA + Acetoacetate → Succinate + Acetoacetyl-CoA in the cytosol. 3-oxoacid CoA-transferase (Succinyl-CoA: acetoacetate) (EC 2.8.3.5), encoded by HP0691 and HP0692.

Glycolysis
- Pyruvate + H+ + CoA + FMN → Acetyl-CoA + CO2 + Reduced FMN in the cytosol. pyruvate dehydrogenase - FMN dependent, encoded by HP1108 and HP1109 and HP1110 and HP1111.

Glyoxylate Biosynthesis
- H2O + H+ + L-1-Pyrroline-3-hydroxy-5-carboxylate ⇌ L-4-Hydroxyglutamate semialdehyde in the cytosol. L-1-Pyrroline-3-hydroxy-5-carboxylate spontaneous conversion to L-4-Hydroxyglutamate semialdehyde, no gene assigned.

Peptidoglycan Metabolism
- Undecaprenyl-diphospho-N-acetylmuramoyl-(N-acetylglucosamine)-L-ala-D-glu-meso-2,6-diaminopimeloyl-D-ala-D-ala → Peptidoglycan subunit of Escherichia coli + Undecaprenyl diphosphate + H+ in the cytosol. Peptidoglycan subunit synthesis, no gene assigned.

Histidine metabolism
- alpha-D-Ribose 5-phosphate + ATP ⇌ 5-Phospho-alpha-D-ribose 1-diphosphate + H+ + AMP in the cytosol. phosphoribosylpyrophosphate synthetase (EC 2.7.6.1), encoded by HP0742.

Amino acids and related molecules
- H2O + D-O-Phosphoserine → D-Serine + Phosphate in the cytosol. phosphoserine phosphatase (D-serine) (EC 3.1.3.3), encoded by HP0652.

LPS Biosynthesis - adphep
- ADP-L-glycero-D-manno-heptose + ATP → H+ + ADP + ADP-L-glycero-D-manno-heptose-7-phosphate in the cytosol. RFAC HP, no gene assigned.

Methionine and cysteine metabolism
- O-Succinyl-L-homoserine + L-Cysteine ⇌ Succinate + H+ + L-Cystathionine in the cytosol. O-succinylhomoserine lyase reversible, encoded by HP0106.

FUM transport
- Succinate [cytosol] + Fumarate [extraorganism] ⇌ Fumarate [cytosol] + Succinate [extraorganism]. succinate:fumarate antiporter, encoded by HP0724.

Thiamin Biosynthesis
- 1-deoxy-D-xylulose + L-Tyrosine + L-Cysteine → CO2 + 4-Hydroxy-benzyl alcohol + 4-Methyl-5-(2-hydroxyethyl)-thiazole + Pyruvate + Ammonium + H2O + H+ in the cytosol. thiazole synthesis from xylulose, encoded by HP0814.

Nucleotide interconversion
- dUMP + 5,10-Methylenetetrahydrofolate + Reduced FMN → dTMP + FMN + 5,6,7,8-Tetrahydrofolate in the cytosol. thymidylate synthase  (Flavin-dependent) (EC 2.1.1.45), encoded by HP1533.

Aminosugar metabolism
- UTP + H+ + D-Glucosamine 1-phosphate → Diphosphate + UDP-glucosamine in the cytosol. UDP-glucosamine diphosphorylase, encoded by HP0683.

Porphyrin and chlorophyll metabolism
- 4 H+ + Uroporphyrinogen I → 4 CO2 + Coproporphyrinogen I in the cytosol. uroporphyrinogen decarboxylase (uroporphyrinogen I) (EC 4.1.1.37), encoded by HP0604.

UREA CYCLE
- H2O + 2 H+ + Urea → CO2 + 2 Ammonium in the cytosol. urease (EC 3.5.1.5), encoded by HP0069 and HP0068 and HP0067 and HP0073 and HP0070 and HP0072.